Amino Acid Metabolism:Lysine degradation in an organism or community that the file does not name
Subsystem of iCY1106_github_orig (zoey-rw/soil_microbe_GEMs), a genome-scale metabolic model of an organism or community that the file does not name. It holds 9 reactions and 17 genes.

1. histone-lysine N-methyltransferase (MAL0356), EC 2.1.1.43
   s-adenosyl-l-methionine + Protein lysine → H+ + s-adenosyl-l-homocysteine + Protein N6-methyl-L-lysine  (cytoplasm)
   Genes: (MA-090-327) or (MA-334-331) or (MA-189-327) or (MA-120-330) or (MA-023-20) or (MA-297-303)

2. histone-lysine N-methyltransferase (MAL0357), EC 2.1.1.43
   s-adenosyl-l-methionine + Protein N6-methyl-L-lysine → H+ + s-adenosyl-l-homocysteine + Protein N6,N6-dimethyl-L-lysine  (cytoplasm)
   Genes: (MA-090-327) or (MA-334-331) or (MA-189-327) or (MA-120-330) or (MA-023-20) or (MA-297-303)

3. histone-lysine N-methyltransferase (MAL0358), EC 2.1.1.43
   s-adenosyl-l-methionine + Protein N6,N6-dimethyl-L-lysine → s-adenosyl-l-homocysteine + Protein N6,N6,N6-trimethyl-L-lysine  (cytoplasm)
   Genes: (MA-090-327) or (MA-334-331) or (MA-189-327) or (MA-120-330) or (MA-023-20) or (MA-297-303)

4. Hydrolases (MAL0359), EC 3.4.-.-
   2 H2O + Protein N6,N6,N6-trimethyl-L-lysine → 2 Protein + N6,N6,N6-Trimethyl-L-lysine  (cytoplasm)
   Genes: (MA-213-102 and MA-153-89 and MA-189-140) or (MA-297-283)

5. N6,N6,N6-Trimethyl-L-lysine,2-oxoglutarate:oxygen oxidoreductase (MAL0360), EC 1.14.11.8
   2-oxoglutarate + oxygen + N6,N6,N6-Trimethyl-L-lysine → CO2 + succinate + 3-Hydroxy-N6,N6,N6-trimethyl-L-lysine  (cytoplasm)
   Genes: MA-173-235

6. 3-hydroxy-6-N-trimethyllysine aldolase (MAL0361), EC 4.1.2.-
   3-Hydroxy-N6,N6,N6-trimethyl-L-lysine → glycine + 4-Trimethylammoniobutanal  (cytoplasm)

7. aldehyde dehydrogenase family 7 member A1 (MAL0362), EC 1.2.1.3
   H2O + nad+ + 4-Trimethylammoniobutanal → 2 H+ + NADH + 4-Trimethylammoniobutanoate  (cytoplasm)
   Genes: (MA-073-414) or (MA-115-3) or (MA-090-227) or (MA-173-218)

8. gamma-butyrobetaine dioxygenase (MAL0364), EC 1.14.11.1
   2-oxoglutarate + oxygen + 4-Trimethylammoniobutanoate → CO2 + succinate + carnitine  (cytoplasm)
   Genes: MA-184-469

9. aldehyde dehydrogenase family 7 member A1 (MAL0363), EC 1.2.1.3
   nad+ + H2O + 4-Trimethylammoniobutanal → NADH + 2 H+ + 4-Trimethylammoniobutanoate  (mitochondrion)
   Genes: (MA-173-218) or (MA-184-103)